Carbon metabolism - Candidatus Moanibacter tarae
KEGG pathway mtar01200
Organism: Candidatus Moanibacter tarae (Prokaryotes > Bacteria > Verrucomicrobiota > Moanibacter)
The steps and any description are KEGG's general ones. This genome's genes are matched to them by orthology.
Class: Pathway map

Carbon metabolism is the most basic aspect of life. This map presents an overall view of central carbon metabolism, where the number of carbons is shown for each compound denoted by a circle, excluding a cofactor (CoA, CoM, THF, or THMPT) that is replaced by an asterisk. The map contains carbon utilization pathways of glycolysis (map00010), pentose phosphate pathway (map00030), and citrate cycle (map00020), and six known carbon fixation pathways (map00710 and map00720) as well as some pathways of methane metabolism (map00680). The six carbon fixation pathways are: (1) reductive pentose phosphate cycle (Calvin cycle) in plants and cyanobacteria that perform oxygenic photosynthesis, (2) reductive citrate cycle in photosynthetic green sulfur bacteria and some chemolithoautotrophs, (3) 3-hydroxypropionate bi-cycle in photosynthetic green nonsulfur bacteria, two variants of 4-hydroxybutyrate pathways in Crenarchaeota called (4) hydroxypropionate-hydroxybutyrate cycle and (5) dicarboxylate-hydroxybutyrate cycle, and (6) reductive acetyl-CoA pathway in methanogenic bacteria.

[Pentose phosphate pathway (Pentose phosphate cycle) (module M00004, complete in this genome)]
Step 1: beta-D-Glucose 6-phosphate => D-Glucono-1,5-lactone 6-phosphate. beta-D-Glucose 6-phosphate + NAD+ <=> D-Glucono-1,5-lactone 6-phosphate + NADH + H+ (R10907, EC 1.1.1.388). Catalysed by NAD+ dependent glucose-6-phosphate dehydrogenase: udh_1 (DF168_00247).
Step 2: D-Glucono-1,5-lactone 6-phosphate => 6-Phospho-D-gluconate. D-Glucono-1,5-lactone 6-phosphate + H2O <=> 6-Phospho-D-gluconate (R02035, EC 3.1.1.31). Catalysed by 6-phosphogluconolactonase: pgl_1 (DF168_00299), pgl_2 (DF168_00732), pgl_3 (DF168_00941), pgl_4 (DF168_00966), pgl_5 (DF168_01207), pgl_6 (DF168_01748).
Step 3: 6-Phospho-D-gluconate => D-Ribulose 5-phosphate. 6-Phospho-D-gluconate + NADP+ <=> D-Ribulose 5-phosphate + CO2 + NADPH + H+ (R01528, EC 1.1.1.44). Catalysed by 6-phosphogluconate dehydrogenase: gndA (DF168_01990). Alternatively: 6-Phospho-D-gluconate + NAD+ <=> D-Ribulose 5-phosphate + CO2 + NADH + H+ (R10221, EC 1.1.1.343). Catalysed by 6-phosphogluconate dehydrogenase: gndA.
Step 4: D-Ribulose 5-phosphate <=> D-Xylulose 5-phosphate (R01529, EC 5.1.3.1). Catalysed by ribulose-phosphate 3-epimerase: rpe (DF168_01863).
Step 5: From the product of step 3: D-Ribulose 5-phosphate <=> D-Ribose 5-phosphate. D-Ribose 5-phosphate <=> D-Ribulose 5-phosphate (R01056, EC 5.3.1.6). Catalysed by ribose 5-phosphate isomerase B: rpiB (DF168_01479).
Step 6: D-Ribose 5-phosphate + D-Xylulose 5-phosphate <=> Sedoheptulose 7-phosphate + D-Glyceraldehyde 3-phosphate. Sedoheptulose 7-phosphate + D-Glyceraldehyde 3-phosphate <=> D-Ribose 5-phosphate + D-Xylulose 5-phosphate (R01641, EC 2.2.1.1). Catalysed by transketolase: DF168_01807.
Step 7: Sedoheptulose 7-phosphate + D-Glyceraldehyde 3-phosphate <=> D-Erythrose 4-phosphate + D-Fructose 6-phosphate (R08575, EC 2.2.1.2). Catalysed by transaldolase: tal (DF168_01300).
Step 8: D-Erythrose 4-phosphate + D-Xylulose 5-phosphate <=> D-Fructose 6-phosphate + D-Glyceraldehyde 3-phosphate. D-Fructose 6-phosphate + D-Glyceraldehyde 3-phosphate <=> D-Erythrose 4-phosphate + D-Xylulose 5-phosphate (R01067, EC 2.2.1.1). Catalysed by transketolase: DF168_01807.
Step 9: D-Fructose 6-phosphate <=> alpha-D-Glucose 6-phosphate. alpha-D-Glucose 6-phosphate <=> D-Fructose 6-phosphate (R13199, EC 5.3.1.9). Catalysed by glucose-6-phosphate isomerase: pgi (DF168_01714); glucose-6-phosphate isomerase, archaeal: pgiA (DF168_02228).
Step 10: alpha-D-Glucose 6-phosphate <=> beta-D-Glucose 6-phosphate (R02739, EC 5.3.1.9). Catalysed by glucose-6-phosphate isomerase: pgi; glucose-6-phosphate isomerase, archaeal: pgiA.

[Citrate cycle (TCA cycle, Krebs cycle) (module M00009, complete in this genome)]
Step 1: Acetyl-CoA + Oxaloacetate <=> Citrate. Citrate + CoA <=> Acetyl-CoA + H2O + Oxaloacetate (R00351, EC 2.3.3.1, 2.3.3.5). Catalysed by citrate synthase: gltA2 (DF168_00578); 2-methylcitrate synthase: prpC (DF168_01805).
Step 2: Citrate => Isocitrate. Citrate <=> cis-Aconitate + H2O (R01325, EC 4.2.1.3). Catalysed by aconitate hydratase: acn (DF168_00911). Then: Isocitrate <=> cis-Aconitate + H2O (R01900, EC 4.2.1.3). Catalysed by aconitate hydratase: acn. Alternatively: Citrate <=> Isocitrate (R01324, EC 4.2.1.3). Catalysed by aconitate hydratase: acn.
Step 3: Isocitrate => 2-Oxoglutarate. Isocitrate + NADP+ <=> Oxalosuccinate + NADPH + H+ (R01899, EC 1.1.1.42). Catalysed by isocitrate dehydrogenase: icd (DF168_00879). Then: Oxalosuccinate <=> 2-Oxoglutarate + CO2 (R00268, EC 1.1.1.42). Catalysed by isocitrate dehydrogenase: icd. Alternatively: Isocitrate + NADP+ <=> 2-Oxoglutarate + CO2 + NADPH + H+ (R00267, EC 1.1.1.42). Catalysed by isocitrate dehydrogenase: icd.
Step 4: 2-Oxoglutarate + Enzyme N6-(lipoyl)lysine => [Dihydrolipoyllysine-residue succinyltransferase] S-succinyldihydrolipoyllysine. Reaction R00621 then R03316 or R01700. No gene is listed for this step.
Step 5: [Dihydrolipoyllysine-residue succinyltransferase] S-succinyldihydrolipoyllysine => Succinyl-CoA + Enzyme N6-(dihydrolipoyl)lysine. Reaction R02570. No gene is listed for this step.
Step 6: Enzyme N6-(dihydrolipoyl)lysine => Enzyme N6-(lipoyl)lysine. Enzyme N6-(dihydrolipoyl)lysine + NAD+ <=> Enzyme N6-(lipoyl)lysine + NADH + H+ (R07618, EC 1.8.1.4). Catalysed by dihydrolipoyl dehydrogenase: DF168_01892.
Alternative to steps 4-5: 2-Oxoglutarate <=> Succinyl-CoA. 2 Reduced ferredoxin + Succinyl-CoA + CO2 + 2 H+ <=> 2 Oxidized ferredoxin + 2-Oxoglutarate + CoA (R01197, EC 1.2.7.11, 1.2.7.3). Catalysed by 2-oxoglutarate/2-oxoacid ferredoxin oxidoreductase subunit alpha: korA_1 (DF168_00638), korA_2 (DF168_02088); 2-oxoglutarate/2-oxoacid ferredoxin oxidoreductase subunit beta: korB_1 (DF168_00637), korB_2 (DF168_02089).
Step 7: Succinyl-CoA <=> Succinate. ATP + Succinate + CoA <=> ADP + Orthophosphate + Succinyl-CoA (R00405, EC 6.2.1.5). Catalysed by succinyl-CoA synthetase alpha subunit: sucD (DF168_02255); succinyl-CoA synthetase beta subunit: sucC (DF168_02256).
Step 8: Succinate <=> Fumarate. Quinone + Succinate <=> Hydroquinone + Fumarate (R02164, EC 1.3.5.1). Catalysed by succinate dehydrogenase flavoprotein subunit: frdA (DF168_00733); succinate dehydrogenase iron-sulfur subunit: frdB (DF168_00734); succinate dehydrogenase subunit C: frdC (DF168_00735); succinate dehydrogenase subunit D: frdD (DF168_00736).
Step 9: Fumarate <=> (S)-Malate. (S)-Malate <=> Fumarate + H2O (R01082, EC 4.2.1.2). Catalysed by fumarate hydratase, class II: fumC (DF168_01155).
Step 10: (S)-Malate <=> Oxaloacetate. (S)-Malate + NAD+ <=> Oxaloacetate + NADH + H+ (R00342, EC 1.1.1.37). Catalysed by malate dehydrogenase: mdh_2 (DF168_01226).

[Methylcitrate cycle (module M00982, complete in this genome)]
Step 1: Oxaloacetate + Propanoyl-CoA <=> 2-Methylcitrate. 2-Methylcitrate + CoA <=> Propanoyl-CoA + Oxaloacetate + H2O (R00931, EC 2.3.3.5). Catalysed by 2-methylcitrate synthase: prpC.
Step 2: 2-Methylcitrate => 2-Methyl-trans-aconitate. Reaction R11263. No gene is listed for this step.
Step 3: 2-Methyl-trans-aconitate => (Z)-But-2-ene-1,2,3-tricarboxylate. Reaction R11264. No gene is listed for this step.
Alternative to steps 2-3: 2-Methylcitrate => (Z)-But-2-ene-1,2,3-tricarboxylate. 2-Methylcitrate <=> (Z)-But-2-ene-1,2,3-tricarboxylate + H2O (R04424, EC 4.2.1.79). Catalysed by 2-methylcitrate dehydratase: prpD (DF168_01806).
Step 4: (Z)-But-2-ene-1,2,3-tricarboxylate <=> (2S,3R)-3-Hydroxybutane-1,2,3-tricarboxylate. (2S,3R)-3-Hydroxybutane-1,2,3-tricarboxylate <=> (Z)-But-2-ene-1,2,3-tricarboxylate + H2O (R04425, EC 4.2.1.99). Catalysed by aconitate hydratase A / 2-methylisocitrate dehydratase: acn.
Step 5: (2S,3R)-3-Hydroxybutane-1,2,3-tricarboxylate <=> Succinate. (2S,3R)-3-Hydroxybutane-1,2,3-tricarboxylate <=> Pyruvate + Succinate (R00409, EC 4.1.3.30). Catalysed by methylisocitrate lyase: prpB (DF168_01804).
Step 6: Succinate <=> Fumarate. Reaction R02164 (frdA, frdB, frdC, frdD), as in step 8 of module M00009.
Step 7: Fumarate <=> (S)-Malate. Reaction R01082 (fumC), as in step 9 of module M00009.
Step 8: (S)-Malate <=> Oxaloacetate. Reaction R00342 (mdh_2), as in step 10 of module M00009.

[Serine biosynthesis, glycerate-3P => serine (module M00020, complete in this genome)]
Step 1: 3-Phospho-D-glycerate => 3-Phosphonooxypyruvate. 3-Phospho-D-glycerate + NAD+ <=> 3-Phosphonooxypyruvate + NADH + H+ (R01513, EC 1.1.1.95). Catalysed by D-3-phosphoglycerate dehydrogenase / 2-oxoglutarate reductase: DF168_00441, DF168_00456, DF168_00708, DF168_01192, DF168_01527, DF168_01528, DF168_01584, serA_2 (DF168_02205).
Step 2: 3-Phosphonooxypyruvate => O-Phospho-L-serine. O-Phospho-L-serine + 2-Oxoglutarate <=> 3-Phosphonooxypyruvate + L-Glutamate (R04173, EC 2.6.1.52). Catalysed by phosphoserine aminotransferase: serC_2 (DF168_02204).
Step 3: O-Phospho-L-serine => L-Serine. O-Phospho-L-serine + H2O <=> L-Serine + Orthophosphate (R00582, EC 3.1.3.3). Catalysed by phosphoserine / homoserine phosphotransferase: DF168_00048.

[Reductive pentose phosphate cycle (Calvin cycle) (module M00165, partly present)]
Step 1: CO2 + D-Ribulose 1,5-bisphosphate => 3-Phospho-D-glycerate. Reaction R00024. No gene is listed for this step.
Step 2: 3-Phospho-D-glycerate <=> 3-Phospho-D-glyceroyl phosphate. ATP + 3-Phospho-D-glycerate <=> ADP + 3-Phospho-D-glyceroyl phosphate (R01512, EC 2.7.2.3). Catalysed by phosphoglycerate kinase: pgk_tpi (DF168_00868).
Step 3: 3-Phospho-D-glyceroyl phosphate <=> D-Glyceraldehyde 3-phosphate. D-Glyceraldehyde 3-phosphate + Orthophosphate + NAD+ <=> 3-Phospho-D-glyceroyl phosphate + NADH + H+ (R01061, EC 1.2.1.12). Catalysed by glyceraldehyde 3-phosphate dehydrogenase (phosphorylating): gap2 (DF168_02126).
Step 4: D-Glyceraldehyde 3-phosphate <=> Glycerone phosphate (R01015, EC 5.3.1.1). Catalysed by triosephosphate isomerase (TIM): tpiA (DF168_00867).
Step 5: D-Glyceraldehyde 3-phosphate + Glycerone phosphate <=> D-Fructose 1,6-bisphosphate. D-Fructose 1,6-bisphosphate <=> Glycerone phosphate + D-Glyceraldehyde 3-phosphate (R01068, EC 4.1.2.13). Catalysed by fructose-bisphosphate aldolase, class I: fda (DF168_01138).
Step 6: D-Fructose 1,6-bisphosphate => D-Fructose 6-phosphate. Reaction R00762. No gene is listed for this step.
Step 7: D-Fructose 6-phosphate + D-Glyceraldehyde 3-phosphate <=> D-Erythrose 4-phosphate + D-Xylulose 5-phosphate. Reaction R01067 (DF168_01807), as in step 8 of module M00004.
Step 8: D-Erythrose 4-phosphate + Glycerone phosphate => Sedoheptulose 1,7-bisphosphate. Sedoheptulose 1,7-bisphosphate <=> Glycerone phosphate + D-Erythrose 4-phosphate (R01829, EC 4.1.2.13). Catalysed by fructose-bisphosphate aldolase, class I: fda.
Step 9: From the product of step 7: D-Erythrose 4-phosphate + D-Fructose 6-phosphate <=> Sedoheptulose 7-phosphate + D-Glyceraldehyde 3-phosphate. Reaction R08575 (tal), as in step 7 of module M00004.
Step 10: From the product of step 8: Sedoheptulose 1,7-bisphosphate => Sedoheptulose 7-phosphate. Reaction R01845. No gene is listed for this step.
Step 11: Sedoheptulose 7-phosphate + D-Glyceraldehyde 3-phosphate <=> D-Ribose 5-phosphate + D-Xylulose 5-phosphate. Reaction R01641 (DF168_01807), as in step 6 of module M00004.
Step 12: D-Ribose 5-phosphate <=> D-Ribulose 5-phosphate. Reaction R01056 (rpiB), as in step 5 of module M00004.
Step 13: From the product of step 11: D-Xylulose 5-phosphate <=> D-Ribulose 5-phosphate. Reaction R01529 (rpe), as in step 4 of module M00004.
Step 14: D-Ribulose 5-phosphate => D-Ribulose 1,5-bisphosphate. Reaction R01523. No gene is listed for this step.

[Glycolysis (Embden-Meyerhof pathway), glucose => pyruvate (module M00001, partly present)]
Step 1: alpha-D-Glucose => alpha-D-Glucose 6-phosphate. ATP + alpha-D-Glucose <=> ADP + alpha-D-Glucose 6-phosphate (R01786, EC 2.7.1.2). Catalysed by glucokinase: glkA (DF168_00305).
Step 2: alpha-D-Glucose 6-phosphate <=> D-Fructose 6-phosphate. Reaction R13199 (pgi, pgiA), as in step 9 of module M00004.
Step 3: D-Fructose 6-phosphate => D-Fructose 1,6-bisphosphate. ATP + D-Fructose 6-phosphate <=> ADP + D-Fructose 1,6-bisphosphate (R00756, EC 2.7.1.11). Catalysed by ATP-dependent phosphofructokinase / diphosphate-dependent phosphofructokinase: pfp (DF168_02031).
Step 4: D-Fructose 1,6-bisphosphate <=> Glycerone phosphate + D-Glyceraldehyde 3-phosphate. Reaction R01068 (fda), as in step 5 of module M00165.
Step 5: Glycerone phosphate <=> D-Glyceraldehyde 3-phosphate. Reaction R01015 (tpiA), as in step 4 of module M00165.
Step 6: D-Glyceraldehyde 3-phosphate <=> 3-Phospho-D-glyceroyl phosphate. Reaction R01061 (gap2), as in step 3 of module M00165.
Step 7: 3-Phospho-D-glyceroyl phosphate <=> 3-Phospho-D-glycerate. Reaction R01512 (pgk_tpi), as in step 2 of module M00165.
Step 8: 3-Phospho-D-glycerate <=> 2-Phospho-D-glycerate. 2-Phospho-D-glycerate <=> 3-Phospho-D-glycerate (R01518, EC 5.4.2.12). Catalysed by 2,3-bisphosphoglycerate-independent phosphoglycerate mutase: gpmI (DF168_00904).
Step 9: 2-Phospho-D-glycerate <=> Phosphoenolpyruvate. 2-Phospho-D-glycerate <=> Phosphoenolpyruvate + H2O (R00658, EC 4.2.1.11). Catalysed by enolase 1/2/3: eno (DF168_01819).
Step 10: Phosphoenolpyruvate => Pyruvate. Reaction R00200. No gene is listed for this step.

[Reductive citrate cycle (Arnon-Buchanan cycle) (module M00173, partly present)]
Step 1: Acetyl-CoA <=> Pyruvate. 2 Reduced ferredoxin + Acetyl-CoA + CO2 + 2 H+ <=> 2 Oxidized ferredoxin + Pyruvate + CoA (R01196, EC 1.2.7.11). Catalysed by 2-oxoglutarate/2-oxoacid ferredoxin oxidoreductase subunit alpha: korA_1, korA_2; 2-oxoglutarate/2-oxoacid ferredoxin oxidoreductase subunit beta: korB_1, korB_2.
Step 2: Pyruvate => Phosphoenolpyruvate. ATP + Pyruvate + Orthophosphate <=> AMP + Phosphoenolpyruvate + Diphosphate (R00206, EC 2.7.9.1). Catalysed by pyruvate, orthophosphate dikinase: ppdK (DF168_01822).
Step 3: Phosphoenolpyruvate => Oxaloacetate. Reaction R00345. No gene is listed for this step.
Step 4: Oxaloacetate <=> (S)-Malate. Reaction R00342 (mdh_2), as in step 10 of module M00009.
Step 5: (S)-Malate <=> Fumarate. Reaction R01082 (fumC), as in step 9 of module M00009.
Step 6: Fumarate <=> Succinate. Reaction R02164 (frdA, frdB, frdC, frdD), as in step 8 of module M00009.
Step 7: Succinate <=> Succinyl-CoA. Reaction R00405 (sucD, sucC), as in step 7 of module M00009.
Step 8: Succinyl-CoA <=> 2-Oxoglutarate. Reaction R01197 (korA_1, korA_2, korB_1, korB_2), as in the alternative to steps 4-5 of module M00009.
Step 9: 2-Oxoglutarate <=> Isocitrate. Reaction R00267 (icd), as in step 3 of module M00009.
Step 10: Isocitrate => cis-Aconitate. Reaction R01900 (acn), as in step 2 of module M00009.
Step 11: cis-Aconitate => Citrate. Reaction R01325 (acn), as in step 2 of module M00009.
Step 12: Citrate => (3S)-Citryl-CoA. Reaction R01322. No gene is listed for this step.
Step 13: (3S)-Citryl-CoA => Oxaloacetate + Acetyl-CoA. Reaction R00354. No gene is listed for this step.

[Semi-phosphorylative Entner-Doudoroff pathway, gluconate => glycerate-3P (module M00308, partly present)]
Step 1: D-Gluconic acid => 2-Dehydro-3-deoxy-D-gluconate. Reaction R01538. No gene is listed for this step.
Step 2: 2-Dehydro-3-deoxy-D-gluconate => 2-Dehydro-3-deoxy-6-phospho-D-gluconate. ATP + 2-Dehydro-3-deoxy-D-gluconate <=> ADP + 2-Dehydro-3-deoxy-6-phospho-D-gluconate (R01541, EC 2.7.1.45). Catalysed by 2-dehydro-3-deoxygluconokinase: kdgK_1 (DF168_00458), kdgK_2 (DF168_01248).
Step 3: 2-Dehydro-3-deoxy-6-phospho-D-gluconate <=> D-Glyceraldehyde 3-phosphate + Pyruvate (R05605, EC 4.1.2.14). Catalysed by 2-dehydro-3-deoxyphosphogluconate aldolase / (4S)-4-hydroxy-2-oxoglutarate aldolase: eda (DF168_01488).
Step 4: D-Glyceraldehyde 3-phosphate <=> 3-Phospho-D-glyceroyl phosphate. Reaction R01061 (gap2), as in step 3 of module M00165.
Step 5: 3-Phospho-D-glyceroyl phosphate <=> 3-Phospho-D-glycerate. Reaction R01512 (pgk_tpi), as in step 2 of module M00165.

[Glycine cleavage system (module M00621, partly present)]
Step 1: Glycine + Lipoylprotein <=> [Protein]-S8-aminomethyldihydrolipoyllysine + CO2 (R03425, EC 1.4.4.2). Catalysed by glycine cleavage system P protein (glycine dehydrogenase): gcvP (DF168_01378).
Step 2: [Protein]-S8-aminomethyldihydrolipoyllysine + Tetrahydrofolate => Dihydrolipoylprotein + 5,10-Methylenetetrahydrofolate + Ammonia. Reaction R04125. No gene is listed for this step.
Step 3: Dihydrolipoylprotein => Lipoylprotein. Dihydrolipoylprotein + NAD+ <=> Lipoylprotein + NADH + H+ (R03815, EC 1.8.1.4). Catalysed by dihydrolipoyl dehydrogenase: DF168_01892.
Step 4: From the substrate of step 2: Glycine + Tetrahydrofolate => Ammonia + 5,10-Methylenetetrahydrofolate. Glycine + Tetrahydrofolate + NAD+ <=> 5,10-Methylenetetrahydrofolate + Ammonia + CO2 + NADH + H+ (R01221, EC 1.4.1.27). Catalysed by glycine cleavage system P protein (glycine dehydrogenase): gcvP; dihydrolipoyl dehydrogenase: DF168_01892; glycine cleavage system H protein: gcvH (DF168_02092).

[Further reactions]
Acetyl-CoA => Malonyl-CoA. ATP + Acetyl-CoA + HCO3- <=> ADP + Orthophosphate + Malonyl-CoA (R00742, EC 6.4.1.2). Catalysed by acetyl-CoA carboxylase, biotin carboxylase subunit: accC (DF168_01940); acetyl-CoA carboxylase carboxyl transferase subunit alpha: accA (DF168_02272); acetyl-CoA carboxylase carboxyl transferase subunit beta: accD (DF168_00164); acetyl-CoA carboxylase biotin carboxyl carrier protein: accB (DF168_01939).
Acetoacetyl-CoA <=> Acetyl-CoA. 2 Acetyl-CoA <=> CoA + Acetoacetyl-CoA (R00238, EC 2.3.1.9). Catalysed by acetyl-CoA C-acetyltransferase: fadI (DF168_01244).
Glyoxylate + L-Glutamate => 2-Oxoglutarate + Glycine. Glycine + 2-Oxoglutarate <=> Glyoxylate + L-Glutamate (R00372, EC 2.6.1.44). Catalysed by alanine-glyoxylate transaminase / serine-glyoxylate transaminase / serine-pyruvate transaminase: sgaA (DF168_00222), pucG (DF168_00649).
Glyoxylate => Glycine. L-Alanine + Glyoxylate <=> Pyruvate + Glycine (R00369, EC 2.6.1.44). Catalysed by alanine-glyoxylate transaminase / serine-glyoxylate transaminase / serine-pyruvate transaminase: sgaA, pucG.
Glycine => L-Serine. 5,10-Methylenetetrahydrofolate + Glycine + H2O <=> Tetrahydrofolate + L-Serine (R00945, EC 2.1.2.1). Catalysed by glycine hydroxymethyltransferase: DF168_00313, gcvT (DF168_02094).
L-Serine + Glyoxylate <=> Hydroxypyruvate + Glycine (R00588, EC 2.6.1.45). Catalysed by alanine-glyoxylate transaminase / serine-glyoxylate transaminase / serine-pyruvate transaminase: sgaA, pucG.
Acetate => Acetyl-CoA. ATP + Acetate + CoA <=> AMP + Diphosphate + Acetyl-CoA (R00235, EC 6.2.1.1). Catalysed by acetyl-CoA synthetase: acsA (DF168_01144), acs (DF168_01243).
Formate + Tetrahydrofolate => 10-Formyltetrahydrofolate. Tetrahydrofolate + Formate + ATP <=> ADP + Orthophosphate + 10-Formyltetrahydrofolate (R00943, EC 6.3.4.3). Catalysed by formate--tetrahydrofolate ligase: fhs (DF168_02095).
10-Formyltetrahydrofolate => 5,10-Methenyltetrahydrofolate. 5,10-Methenyltetrahydrofolate + H2O <=> 10-Formyltetrahydrofolate + H+ (R01655, EC 3.5.4.9). Catalysed by methylenetetrahydrofolate dehydrogenase (NADP+) / methenyltetrahydrofolate cyclohydrolase: folD (DF168_01472).
5,10-Methenyltetrahydrofolate => 5,10-Methylenetetrahydrofolate. 5,10-Methylenetetrahydrofolate + NADP+ <=> 5,10-Methenyltetrahydrofolate + NADPH (R01220, EC 1.5.1.5). Catalysed by methylenetetrahydrofolate dehydrogenase (NADP+) / methenyltetrahydrofolate cyclohydrolase: folD.
5,10-Methylenetetrahydrofolate => 5-Methyltetrahydrofolate. 5-Methyltetrahydrofolate + NAD+ <=> 5,10-Methylenetetrahydrofolate + NADH + H+ (R07168, EC 1.5.1.54). Catalysed by methylenetetrahydrofolate reductase (NADH): yitJ_2 (DF168_00926).
3-Oxopropanoate => Acetyl-CoA. 3-Oxopropanoate + CoA + NAD+ <=> Acetyl-CoA + CO2 + NADH + H+ (R00705, EC 1.2.1.18, 1.2.1.27). Catalysed by malonate-semialdehyde dehydrogenase (acetylating) / methylmalonate-semialdehyde dehydrogenase: mmsA (DF168_01802).
3-Oxopropanoate => Acetyl-CoA. 3-Oxopropanoate + CoA + NADP+ <=> Acetyl-CoA + CO2 + NADPH + H+ (R00706, EC 1.2.1.18). Catalysed by malonate-semialdehyde dehydrogenase (acetylating) / methylmalonate-semialdehyde dehydrogenase: mmsA.
D-Ribose 5-phosphate <=> 5-Phospho-alpha-D-ribose 1-diphosphate. ATP + D-Ribose 5-phosphate <=> AMP + 5-Phospho-alpha-D-ribose 1-diphosphate (R01049, EC 2.7.6.1). Catalysed by ribose-phosphate pyrophosphokinase: prs (DF168_02225).
L-threo-3-Methylaspartate => Mesaconate. L-threo-3-Methylaspartate <=> Mesaconate + Ammonia (R03696, EC 4.3.1.2). Catalysed by methylaspartate ammonia-lyase: DF168_01552.
(S)-Malate <=> Acetyl-CoA + Glyoxylate. (S)-Malate + CoA <=> Acetyl-CoA + H2O + Glyoxylate (R00472, EC 2.3.3.9). Catalysed by malate synthase: glcB (DF168_01081).
Pyruvate => Acetyl-CoA. Pyruvate + CoA + NAD+ <=> Acetyl-CoA + CO2 + NADH + H+ (R00209, EC 1.2.1.104). Catalysed by dihydrolipoyl dehydrogenase: DF168_01892; pyruvate dehydrogenase E2 component (dihydrolipoyllysine-residue acetyltransferase): pdhC_1 (DF168_00277), pdhC_2 (DF168_01318).
Crotonoyl-CoA => Butanoyl-CoA. Butanoyl-CoA + NAD+ <=> Crotonoyl-CoA + NADH + H+ (R01171, EC 1.3.1.44). Catalysed by enoyl-[acyl-carrier protein] reductase / trans-2-enoyl-CoA reductase (NAD+): fabV (DF168_00357).
2-Oxoglutarate => Succinyl-CoA. 2-Oxoglutarate + CoA + NAD+ <=> Succinyl-CoA + CO2 + NADH + H+ (R08549, EC 1.2.1.105). Catalysed by dihydrolipoyl dehydrogenase: DF168_01892.
alpha-D-Glucose 6-phosphate <=> beta-D-Fructose 6-phosphate (R02740, EC 5.3.1.9). Catalysed by glucose-6-phosphate isomerase: pgi; glucose-6-phosphate isomerase, archaeal: pgiA.
L-Serine => Ammonia + Pyruvate. L-Serine <=> Pyruvate + Ammonia (R00220, EC 4.3.1.19). Catalysed by threonine dehydratase: tdcB (DF168_01460).
Formate => CO2. Formate + NAD+ <=> H+ + CO2 + NADH (R00519, EC 1.17.1.9). Catalysed by formate dehydrogenase major subunit: DF168_01425.
Links beta-D-Glucose and D-Glucono-1,5-lactone. beta-D-Glucose + NAD+ <=> D-Glucono-1,5-lactone + NADH + H+ (R01520, EC 1.1.1.47). Catalysed by glucose 1-dehydrogenase: fabG_13 (DF168_01564).
D-Glucono-1,5-lactone => D-Gluconic acid. D-Glucono-1,5-lactone + H2O <=> D-Gluconic acid (R01519, EC 3.1.1.17). Catalysed by gluconolactonase: gnl_1 (DF168_00621), gnl_2 (DF168_00793).
Links beta-D-Glucose and D-Glucono-1,5-lactone. beta-D-Glucose + NADP+ <=> D-Glucono-1,5-lactone + NADPH + H+ (R01521, EC 1.1.1.47). Catalysed by glucose 1-dehydrogenase: fabG_13.

[Modules complete in this genome]
Serine biosynthesis, glycerate-3P => serine (M00020)
Citrate cycle, first carbon oxidation, oxaloacetate => 2-oxoglutarate (M00010)
Citrate cycle, second carbon oxidation, 2-oxoglutarate => oxaloacetate (M00011)
Pentose phosphate pathway (Pentose phosphate cycle) (M00004)
PRPP biosynthesis, ribose-5P => PRPP (M00005)
Pentose phosphate pathway, oxidative phase, glucose-6P => ribulose-5P (M00006)
Pentose phosphate pathway, non-oxidative phase, fructose-6P => ribose-5P (M00007)
Citrate cycle (TCA cycle, Krebs cycle) (M00009)
Methylcitrate cycle (M00982)
